Degradation of flavonoids - Lacticaseibacillus paracasei LOCK919
KEGG pathway lcl00946
Organism: Lacticaseibacillus paracasei LOCK919 (Prokaryotes > Bacteria > Bacilli > Lacticaseibacillus)
Genes are placed on KEGG's reference pathway by orthology. The organism may not use every step.
Class: Metabolism > Biosynthesis of other secondary metabolites

Reactions:
* Daidzin => Daidzein. Daidzin + H2O <=> Daidzein + beta-D-Glucose (R13051, EC 3.2.1.21). Catalysed by beta-glucosidase: LOCK919_0800.
* Genistin => Genistein. Genistin + H2O <=> Genistein + beta-D-Glucose (R13052, EC 3.2.1.21). Catalysed by beta-glucosidase: LOCK919_0800.
* Isoquercitrin => Quercetin. Isoquercitrin + H2O <=> Quercetin + beta-D-Glucose (R13065, EC 3.2.1.21). Catalysed by beta-glucosidase: LOCK919_0800.
* Naringenin 7-O-beta-D-glucoside => Naringenin. Naringenin 7-O-beta-D-glucoside + H2O <=> Naringenin + beta-D-Glucose (R13081, EC 3.2.1.21). Catalysed by beta-glucosidase: LOCK919_0800.
